Methylglyoxal Metabolism in an organism or community that the file does not name
Subsystem of SRR9274829.asm1 (Gibbons-Lab/2021_microbiome_course_data), a genome-scale metabolic model of an organism or community that the file does not name. It holds 4 reactions and 7 genes.
The model file names no subsystems; reactions are grouped by the subsystem or pathway that their identifiers have in BiGG, VMH, KEGG or MetaCyc, so a group may be only a fragment of its pathway.

- Dihydroxyacetone phosphate -> Methylglyoxal + Phosphate in the cytosol. Methylglyoxal synthase (EC 4.2.3.3), encoded by k141_33_91 (can also be spontaneous).
- H+ + Methylglyoxal + Nicotinamide adenine dinucleotide phosphate - reduced -> Acetol cytosol + Nicotinamide adenine dinucleotide phosphate in the cytosol. Aldose reductase (methylglyoxal) (EC 1.1.1.-), encoded by k141_0_27 or k141_12_1 or k141_22_7 or k141_25_4 or k141_40_207.
- H+ + Methylglyoxal + Nicotinamide adenine dinucleotide - reduced -> D-Lactaldehyde + Nicotinamide adenine dinucleotide in the cytosol. D-Lactaldehyde:NAD+ 1-oxidoreductase (EC 1.1.1.78, 1.1.1.79), encoded by k141_0_27 or k141_12_1.
- H+ + D-Lactaldehyde + Nicotinamide adenine dinucleotide - reduced <-> (R)-Propane-1,2-diol + Nicotinamide adenine dinucleotide in the cytosol. Lacaldehyde reductase (R-propane-1,2-diol forming) (EC 1.1.1.77), encoded by k141_12_1 or k141_33_53.

Genes: k141_0_27, k141_12_1, k141_22_7, k141_25_4, k141_40_207, k141_33_53, k141_33_91